Luo2022 - iLJ1162-genome-scale metabolic network Shewanella oneidensis MR-1 (matthew169169/aivc): Lysine degradation
Organism: Shewanella oneidensis MR-1
13 reactions and 9 genes.
The model file names no subsystems; reactions are grouped by the subsystem or pathway that their identifiers have in BiGG, VMH, KEGG or MetaCyc, so a group may be only a fragment of its pathway.

- NADH + H+ + Crotonyl-CoA => NAD + Butyryl-CoA in the cytosol. Butanoyl-CoA:(acceptor) 2,3-oxidoreductase (EC 1.3.99.2), encoded by G_SO_2536 [SO_2536].
- NADH + H+ + Crotonyl-CoA => NAD + Butyryl-CoA in the cytosol. Butanoyl-CoA:(acceptor) 2,3-oxidoreductase (EC 1.3.99.2), encoded by G_SO_2492 [SO_2492].
- NADH + H+ + Crotonyl-CoA => NAD + Butyryl-CoA in the cytosol. Butanoyl-CoA:(acceptor) 2,3-oxidoreductase (EC 1.3.99.2), encoded by G_SO_1800 [SO_1800].
- NADH + H+ + Crotonyl-CoA => NAD + Butyryl-CoA in the cytosol. Butanoyl-CoA:(acceptor) 2,3-oxidoreductase (EC 1.3.99.2), encoded by G_SO_2395 [SO_2395].
- H2O + 5-Acetamidopentanoate => Acetate + 5-Aminopentanoate in the cytosol. 5-Acetamidopentanoate amidohydrolase (EC 3.5.1.-, 3.5.1.63), encoded by G_SO_4616 [SO_4616].
- 2-Oxo-6-aminocaproate => H2O + delta1-Piperideine-2-carboxylate in the cytosol. 6-Amino-2-oxohexanoate cyclation, encoded by unknown gene.
- NADPH + O2 + L-Lysine => H2O + NADP + N6-Hydroxy-L-lysine in the cytosol. L-lysine,NADPH:oxygen oxidoreductase (6-hydroxylating) (EC 1.14.13.59), encoded by G_SO_3030 [SO_3030].
- H2O + NADP + Lysopine => NADPH + Pyruvate + L-Lysine + H+ in the cytosol. N2 D 1 carboxylethyl L lysine NADP plus oxidoreductase L lysine forming (EC 1.5.1.16), encoded by G_SO_3354 [SO_3354].
- NADPH + Pyruvate + L-Lysine + H+ => H2O + NADP + Lysopine in the cytosol. N2_D_1_carboxylethyl_L_lysine_NADP_plus__oxidoreductase_L_lysine_forming_c0 (reversible) (EC 1.5.1.16), encoded by G_SO_3354 [SO_3354].
- L-Lysine => D-Lysine in the cytosol. lysine racemase (EC 5.1.1.9), encoded by G_SO_0021 [SO_0021].
- D-Lysine => L-Lysine in the cytosol. lysine_racemase_c0 (reversible) (EC 5.1.1.9), encoded by G_SO_0021 [SO_0021].
- L-Lysine => D-Lysine in the cytosol. lysine racemase (EC 5.1.1.9), encoded by G_SO_3088 [SO_3088].
- D-Lysine => L-Lysine in the cytosol. lysine_racemase_c0 (reversible) (EC 5.1.1.9), encoded by G_SO_3088 [SO_3088].